Biosynthesis of unsaturated fatty acids in Chlamydia psittaci C19/98
Subsystem of Path2Models BMID000000142100, a genome-scale metabolic model of Chlamydia psittaci C19/98. It holds 5 reactions and 4 genes.
The model assigns no subsystems; reactions are grouped by the KEGG pathway of their KEGG reaction, so a group may be only a fragment of its pathway. Arrows are two-way because the pipeline did not curate directions.

1. R07765, EC 1.3.1.93
   H(+) + NADH(2-) + (2E)-Octadecenoyl-[acp] ⇌ Octadecanoyl-[acyl-carrier protein] + NAD(+)  (intracellular)
   Genes: CPS0C_0428

2. R07764, EC 4.2.1.134
   H2O + (2E)-Octadecenoyl-[acp] ⇌ 3-Hydroxyoctadecanoyl-[acp]  (intracellular)
   Genes: CPS0C_0103

3. R07763, EC 1.1.1.100
   H(+) + 3-Oxostearoyl-[acp] + NADPH ⇌ 3-Hydroxyoctadecanoyl-[acp] + NADP(+)  (intracellular)
   Genes: CPS0C_0536

4. R07759, EC 1.1.1.-, 1.1.1.211, 1.1.1.330
   H(+) + 3-oxooctadecanoyl-CoA(4-) + NADPH ⇌ 3-hydroxyoctadecanoyl-CoA(4-) + NADP(+)  (intracellular)
   Genes: CPS0C_0536

5. R07762, EC 2.3.1.179, 2.3.1.199, 2.3.1.41
   CO(2) + 3-Oxostearoyl-[acp] + holo-[acyl-carrier protein] ⇌ carboxyacetyl-[acyl-carrier protein] + palmitoyl-[acyl-carrier protein]  (intracellular)
   Genes: CPS0C_0917